rk_C_griseus (natJimenez/eukaryo_methods): Phenylpropanoid biosynthesis
Organism: an organism or community that the file does not name
8 reactions and 7 genes.
The model file names no subsystems; reactions are grouped by the subsystem or pathway that their identifiers have in BiGG, VMH, KEGG or MetaCyc, so a group may be only a fragment of its pathway.

- ATP + CoA + Caffeate <-> Diphosphate + AMP + Caffeoyl-CoA in the system. Caffeate:CoA ligase (AMP-forming); (EC 6.2.1.12), encoded by EGW08282.1. Rhea 36302; KEGG R01943. Included by getKEGGModelForOrganism (using HMMs)
- ATP + CoA + Ferulate <-> Diphosphate + AMP + Feruloyl-CoA in the system. Ferulate:CoA ligase (AMP-forming) (EC 6.2.1.12), encoded by EGW08282.1. Rhea 36254; KEGG R02194. Included by getKEGGModelForOrganism (using HMMs)
- ATP + CoA + Sinapate <-> Diphosphate + AMP + Sinapoyl-CoA in the system. Sinapate:CoA ligase (AMP-forming) (EC 6.2.1.12), encoded by EGW08282.1. KEGG R02221. Included by getKEGGModelForOrganism (using HMMs)
- S-Adenosyl-L-methionine + 5-Hydroxyferuloyl-CoA <-> S-Adenosyl-L-homocysteine + Sinapoyl-CoA in the system. S-adenosyl-L-methionine:caffeoyl-CoA 3-O-methyltransferase (EC 2.1.1.104), encoded by EGV97825.1. Rhea 64863; KEGG R06578. Included by getKEGGModelForOrganism (using HMMs)
- ATP + CoA + trans-Cinnamate <-> Diphosphate + AMP + Cinnamoyl-CoA in the system. trans-Cinnamate:CoA ligase (AMP-forming) (EC 6.2.1.12), encoded by EGW08282.1. Rhea 64791; KEGG R02255. Included by getKEGGModelForOrganism (using HMMs)
- H2O + cis-beta-D-Glucosyl-2-hydroxycinnamate <-> D-Glucose + cis-2-Hydroxycinnamate in the system. beta-D-Glucosyl-2-coumarinate glucohydrolase (EC 3.2.1.21), encoded by EGW00948.1 or EGV98875.1 or EGW04314.1 or EGV98978.1. Rhea 31226; KEGG R04998. Included by getKEGGModelForOrganism (using HMMs)
- D-Glucose + Sinapine <-> Choline + 1-O-Sinapoyl-beta-D-glucose in the system. 1-O-(4-Hydroxy-3,5-dimethoxycinnamoyl)-beta-D-glucose:choline 1-O-(4-Hydroxy-3,5-dimethoxycinnamoyl)transferase (EC 2.3.1.91), encoded by EGV97686.1. Rhea 12027; KEGG R03075. Included by getKEGGModelForOrganism (using HMMs)
- ATP + CoA + 5-Hydroxyferulic acid <-> Diphosphate + AMP + 5-Hydroxyferuloyl-CoA in the system. 4-coumarate:CoA ligase (AMP-forming) (EC 6.2.1.12), encoded by EGW08282.1. KEGG R06583. Included by getKEGGModelForOrganism (using HMMs)

Genes: EGW08282.1, EGV97686.1, EGW00948.1, EGV98875.1, EGW04314.1, EGV98978.1, EGV97825.1